One subsystem of 1261070.4 (emmamglass/bacterialvaginosis_interactions), a genome-scale metabolic model of Gardnerella vaginalis JCP8481B: 3 reactions and 1 gene.
The model file names no subsystems; reactions are grouped by the subsystem or pathway that their identifiers have in BiGG, VMH, KEGG or MetaCyc, so a group may be only a fragment of its pathway.
Gene identifiers with a prefix, such as now:GBF35_11770, appear to be sequence matches in KEGG and can belong to other species.

1. (R)-Prunasin beta-D-glucohydrolase, EC 3.2.1.118
   H2O + (R)-Prunasin <=> Mandelonitrile + ALPHA-D-GLUCOSE  (cytosol)
   Genes: now:GBF35_11770

2. amygdalin beta-glucosidase, EC 3.2.1.117
   (R)-Prunasin + ALPHA-D-GLUCOSE <=> (R)-Amygdalin + H2O  (cytosol)
   Genes: now:GBF35_11770

3. rxn40387_c
   UDP-glucose + (R)-Prunasin <=> UDP + (R)-Amygdalin  (cytosol)

Subsystem: Cyanoamino acid metabolism